Lactobacillus plantarum strain SRCM102022 (Tjmoutinho/Lactobacillus): Histidine metabolism
Organism: Lactiplantibacillus plantarum
15 reactions and 15 genes.
The model file names no subsystems; reactions are grouped by the subsystem or pathway that their identifiers have in BiGG, VMH, KEGG or MetaCyc, so a group may be only a fragment of its pathway.

1. 5-Amino-2-oxopentanoate:2-oxoglutarate aminotransferase, EC 2.6.1.9
   2-Oxoglutarate + L-histidinol-phosphate ⇌ L-Glutamate + imidazole acetol-phosphate  (cytosol)
   Genes: 1590_._481_._peg_._2211

2. N-Formimino-L-glutamate formiminohydrolase, EC 3.5.3.8
   L-Glutamate + Formamide → H2O + N-Formimino-L-glutamate  (cytosol)
   Genes: 1590_._481_._peg_._2337

3. 5-Formiminotetrahydrofolate:L-glutamate N-formiminotransferase, EC 2.1.2.5
   L-Glutamate + 5-Formiminotetrahydrofolate ⇌ Tetrahydrofolate + N-Formimino-L-glutamate  (cytosol)
   Genes: 1590_._481_._peg_._1362

4. 1-(5-phospho-D-ribosyl)-ATP:diphosphate phospho-alpha-D-ribosyl-transferase, EC 2.4.2.17
   ATP + PRPP → PPi + H+ + Phosphoribosyl-ATP  (cytosol)
   Genes: 1590_._481_._peg_._2220

5. Phosphoribosyl-ATP pyrophosphohydrolase, EC 3.6.1.31
   H2O + Phosphoribosyl-ATP → PPi + 2 H+ + Phosphoribosyl-AMP  (cytosol)
   Genes: 1590_._481_._peg_._2212 and 1590_._481_._peg_._2213

6. 1-(5-phospho-D-ribosyl)-AMP 1,6-hydrolase, EC 3.5.4.19
   H2O + Phosphoribosyl-AMP ⇌ phosphoribosylformiminoaicar-phosphate  (cytosol)
   Genes: 1590_._481_._peg_._2212 and 1590_._481_._peg_._2213

7. N-(5'-Phospho-D-ribosylformimino)-5-amino-1- (5''-phospho-D-ribosyl)-4-imidazolecarboxamide ketol-isomerase, EC 5.3.1.16
   H+ + phosphoribosylformiminoaicar-phosphate ⇌ phosphoribulosylformimino-AICAR-phosphate  (cytosol)
   Genes: 1590_._481_._peg_._2215

8. Imidazole-glycerol-3-phosphate synthase, EC 2.4.2.-, 4.1.3.-, 4.3.2.10
   L-Glutamine + phosphoribulosylformimino-AICAR-phosphate → L-Glutamate + 2 H+ + D-erythro-imidazol-glycerol-phosphate + AICAR  (cytosol)
   Genes: 1590_._481_._peg_._2214

9. D-erythro-1-(Imidazol-4-yl)glycerol 3-phosphate hydro-lyase, EC 4.2.1.19
   D-erythro-imidazol-glycerol-phosphate → H2O + imidazole acetol-phosphate  (cytosol)
   Genes: 1590_._481_._peg_._2217 or 1590_._481_._peg_._227

10. L-Histidinol-phosphate phosphohydrolase, EC 3.1.3.15
   H2O + L-histidinol-phosphate → Phosphate + L-Histidinol  (cytosol)
   Genes: 1590_._481_._peg_._2221

11. L-Histidinol:NAD+ oxidoreductase, EC 1.1.1.23
   NAD + L-Histidinol ⇌ NADH + H+ + L-Histidinal  (cytosol)
   Genes: 1590_._481_._peg_._2218 or 1590_._481_._peg_._2218

12. L-Histidinal:NAD+ oxidoreductase, EC 1.1.1.23
   H2O + NAD + L-Histidinal → NADH + 2 H+ + L-Histidine  (cytosol)
   Genes: 1590_._481_._peg_._2218 or 1590_._481_._peg_._2218

13. beta-Alanyl-N(pai)-methyl-L-histidine hydrolase, EC 3.4.13.20, 3.4.13.5
   H2O + Anserine ⇌ beta-Alanine + 1-Methylhistidine  (cytosol)
   Genes: 1590_._481_._peg_._1970

14. N-Formyl-L-aspartate amidohydrolase, EC 3.5.1.15, 3.5.1.8
   H2O + N-Formyl-L-aspartate ⇌ L-Aspartate + Formate  (cytosol)
   Genes: 1590_._481_._peg_._2254

15. Imidazole acetaldehyde:NAD+ oxidoreductase, EC 1.2.1.3
   H2O + NAD + Imidazole acetaldehyde → NADH + 2 H+ + 4-Imidazoleacetate  (cytosol)
   Genes: 1590_._481_._peg_._53